Pathway: Valine, leucine and isoleucine biosynthesis - Acidovorax sp. RAC01
KEGG pathway acra00290
Organism: Acidovorax sp. RAC01 (Prokaryotes > Bacteria > Betaproteobacteria > Acidovorax)
The steps and any description are KEGG's general ones. This genome's genes are matched to them by orthology.
Class: Metabolism > Amino acid metabolism

[Valine/isoleucine biosynthesis, pyruvate => valine / 2-oxobutanoate => isoleucine (module M00019, complete in this genome)]
(1) Pyruvate => (S)-2-Acetolactate. (S)-2-Acetolactate + CO2 <=> 2 Pyruvate (R00226, EC 2.2.1.6). Catalysed by acetolactate synthase I/II/III large subunit: BSY15_2579, ilvB (BSY15_2983); acetolactate synthase I/III small subunit: ilvN (BSY15_2984).
(2) (S)-2-Acetolactate <=> 3-Hydroxy-3-methyl-2-oxobutanoic acid (R05071, EC 1.1.1.86). Catalysed by ketol-acid reductoisomerase: ilvC (BSY15_2985).
(3) 3-Hydroxy-3-methyl-2-oxobutanoic acid <=> (R)-2,3-Dihydroxy-3-methylbutanoate. (R)-2,3-Dihydroxy-3-methylbutanoate + NADP+ <=> 3-Hydroxy-3-methyl-2-oxobutanoic acid + NADPH + H+ (R04440, EC 1.1.1.86). Catalysed by ketol-acid reductoisomerase: ilvC.
- Alternative to steps 2-3: (S)-2-Acetolactate => (R)-2,3-Dihydroxy-3-methylbutanoate. (R)-2,3-Dihydroxy-3-methylbutanoate + NADP+ <=> (S)-2-Acetolactate + NADPH + H+ (R04439, EC 1.1.1.86). Catalysed by ketol-acid reductoisomerase: ilvC.
(4) (R)-2,3-Dihydroxy-3-methylbutanoate => 3-Methyl-2-oxobutanoic acid. (R)-2,3-Dihydroxy-3-methylbutanoate <=> 3-Methyl-2-oxobutanoic acid + H2O (R04441, EC 4.2.1.9). Catalysed by dihydroxy-acid dehydratase: ilvD (BSY15_44).
(5) 3-Methyl-2-oxobutanoic acid => L-Valine. L-Valine + 2-Oxoglutarate <=> 3-Methyl-2-oxobutanoic acid + L-Glutamate (R01214, EC 2.6.1.42). Catalysed by branched-chain amino acid aminotransferase: ilvE (BSY15_1693).
(6) New starting compound: 2-Oxobutanoate => (S)-2-Aceto-2-hydroxybutanoate. Pyruvate + 2-Oxobutanoate <=> (S)-2-Aceto-2-hydroxybutanoate + CO2 (R08648, EC 2.2.1.6). Catalysed by acetolactate synthase I/II/III large subunit: BSY15_2579, ilvB; acetolactate synthase I/III small subunit: ilvN.
(7) (S)-2-Aceto-2-hydroxybutanoate <=> (R)-3-Hydroxy-3-methyl-2-oxopentanoate (R05069, EC 1.1.1.86). Catalysed by ketol-acid reductoisomerase: ilvC.
(8) (R)-3-Hydroxy-3-methyl-2-oxopentanoate <=> (R)-2,3-Dihydroxy-3-methylpentanoate. (R)-2,3-Dihydroxy-3-methylpentanoate + NADP+ <=> (R)-3-Hydroxy-3-methyl-2-oxopentanoate + NADPH + H+ (R05068, EC 1.1.1.86). Catalysed by ketol-acid reductoisomerase: ilvC.
(9) (R)-2,3-Dihydroxy-3-methylpentanoate => (S)-3-Methyl-2-oxopentanoic acid. (R)-2,3-Dihydroxy-3-methylpentanoate <=> (S)-3-Methyl-2-oxopentanoic acid + H2O (R05070, EC 4.2.1.9). Catalysed by dihydroxy-acid dehydratase: ilvD.
(10) (S)-3-Methyl-2-oxopentanoic acid => L-Isoleucine. L-Isoleucine + 2-Oxoglutarate <=> (S)-3-Methyl-2-oxopentanoic acid + L-Glutamate (R02199, EC 2.6.1.42). Catalysed by branched-chain amino acid aminotransferase: ilvE.

[Leucine biosynthesis, 2-oxoisovalerate => 2-oxoisocaproate (module M00432, complete in this genome)]
(1) 3-Methyl-2-oxobutanoic acid + Acetyl-CoA => alpha-Isopropylmalate. alpha-Isopropylmalate + CoA <=> Acetyl-CoA + 3-Methyl-2-oxobutanoic acid + H2O (R01213, EC 2.3.3.13). Catalysed by 2-isopropylmalate synthase: leuA (BSY15_2987).
(2) alpha-Isopropylmalate <=> (2R,3S)-3-Isopropylmalate. alpha-Isopropylmalate <=> 2-Isopropylmaleate + H2O (R03968, EC 4.2.1.33). Catalysed by 3-isopropylmalate/(R)-2-methylmalate dehydratase large subunit: leuC (BSY15_2638); 3-isopropylmalate/(R)-2-methylmalate dehydratase small subunit: leuD (BSY15_2636). Then: (2R,3S)-3-Isopropylmalate <=> 2-Isopropylmaleate + H2O (R04001, EC 4.2.1.33). Catalysed by 3-isopropylmalate/(R)-2-methylmalate dehydratase large subunit: leuC; 3-isopropylmalate/(R)-2-methylmalate dehydratase small subunit: leuD.
(3) (2R,3S)-3-Isopropylmalate => 4-Methyl-2-oxopentanoate. (2R,3S)-3-Isopropylmalate + NAD+ <=> (2S)-2-Isopropyl-3-oxosuccinate + NADH + H+ (R04426, EC 1.1.1.85). Catalysed by 3-isopropylmalate dehydrogenase: leuB (BSY15_2635). Then: 4-Methyl-2-oxopentanoate + CO2 <=> (2S)-2-Isopropyl-3-oxosuccinate (R01652). Non-enzymatic.

[Isoleucine biosynthesis, pyruvate => 2-oxobutanoate (module M00535, partly present)]
(1) Pyruvate => (R)-2-Methylmalate. Reaction R07399. No gene is listed for this step.
(2) (R)-2-Methylmalate => 2-Methylmaleate. (R)-2-Methylmalate <=> 2-Methylmaleate + H2O (R03896, EC 4.2.1.35). Catalysed by 3-isopropylmalate/(R)-2-methylmalate dehydratase large subunit: leuC; 3-isopropylmalate/(R)-2-methylmalate dehydratase small subunit: leuD.
(3) 2-Methylmaleate => D-erythro-3-Methylmalate. 2-Methylmaleate + H2O <=> D-erythro-3-Methylmalate (R03898, EC 4.2.1.35). Catalysed by 3-isopropylmalate/(R)-2-methylmalate dehydratase large subunit: leuC; 3-isopropylmalate/(R)-2-methylmalate dehydratase small subunit: leuD.
(4) D-erythro-3-Methylmalate => 2-Oxobutanoate. 2-Oxobutanoate + CO2 + NADH + H+ <=> D-erythro-3-Methylmalate + NAD+ (R00994, EC 1.1.1.85). Catalysed by 3-isopropylmalate dehydrogenase: leuB.

[Further reactions]
- L-Threonine => 2-Oxobutanoate. L-Threonine <=> 2-Oxobutanoate + Ammonia (R00996, EC 4.3.1.19). Catalysed by threonine dehydratase: ilvA (BSY15_1612), BSY15_932, ilvA (BSY15_2179), BSY15_2442.
- 3-Methyl-2-oxobutanoic acid <=> L-Valine. L-Valine + Pyruvate <=> 3-Methyl-2-oxobutanoic acid + L-Alanine (R01215, EC 2.6.1.66). Catalysed by alanine-synthesizing transaminase: BSY15_2653.
- L-Leucine <=> 4-Methyl-2-oxopentanoate. L-Leucine + 2-Oxoglutarate <=> 4-Methyl-2-oxopentanoate + L-Glutamate (R01090, EC 2.6.1.42). Catalysed by branched-chain amino acid aminotransferase: ilvE.

[Modules complete in this genome]
- Valine/isoleucine biosynthesis, pyruvate => valine / 2-oxobutanoate => isoleucine (M00019)
- Isoleucine biosynthesis, threonine => 2-oxobutanoate => isoleucine (M00570)
- Leucine biosynthesis, 2-oxoisovalerate => 2-oxoisocaproate (M00432)
